Folate biosynthesis in an organism or community that the file does not name
Subsystem of Desulfovibrio_8 (cgj-tang/MAMBO_MCMC_run), a genome-scale metabolic model of an organism or community that the file does not name. It holds 11 reactions and 8 genes.
The model file names no subsystems; reactions are grouped by the subsystem or pathway that their identifiers have in BiGG, VMH, KEGG or MetaCyc, so a group may be only a fragment of its pathway.

reaction | equation | compartment | EC | gene rule | PMID
GTP 7,8-8,9-dihydrolase | H2O + GTP → Formamidopyrimidine nucleoside triphosphate | cytosol_0 | 3.5.4.16 | kb|g.3574.peg.701 | -
Formamidopyrimidine nucleoside triphosphate 7,8-8,9-dihydrolase | H2O + Formamidopyrimidine nucleoside triphosphate ⇌ Formate + H+ + 2,5-Diaminopyrimidine nucleoside triphosphate | cytosol_0 | 3.5.4.16 | kb|g.3574.peg.701 | -
GTP 7,8-8,9-dihydrolase | 2,5-Diaminopyrimidine nucleoside triphosphate ⇌ 2,5-Diamino-6-(5'-triphosphoryl-3',4'-trihydroxy-2'-oxopentyl)- amino-4-oxopyrimidine | cytosol_0 | 3.5.4.16 | kb|g.3574.peg.701 | -
2-Amino-4-hydroxy-6-(erythro-1,2,3-trihydroxypropyl) | 2,5-Diamino-6-(5'-triphosphoryl-3',4'-trihydroxy-2'-oxopentyl)- amino-4-oxopyrimidine → H2O + 7,8-Dihydroneopterin 3'-triphosphate | cytosol_0 | 3.5.4.16 | kb|g.3574.peg.701 | -
ATP:2-amino-4-hydroxy-6-hydroxymethyl-7,8-dihydropteridine | ATP + 6-hydroxymethyl dihydropterin ⇌ AMP + 2-Amino-4-hydroxy-6-hydroxymethyl-7-8-dihydropteridinediphosphate | cytosol_0 | 2.7.6.3 | kb|g.3574.peg.2581 | -
2-Amino-4-hydroxy-6-hydroxymethyl-7,8-dihydropteridine- | ABEE + 2-Amino-4-hydroxy-6-hydroxymethyl-7-8-dihydropteridinediphosphate → PPi + Dihydropteroate | cytosol_0 | 2.5.1.15 | kb|g.3574.peg.3402 | -
2-Amino-4-hydroxy-6-hydroxymethyl-7,8-dihydropteridine:4- | ABEE + 6-hydroxymethyl dihydropterin ⇌ H2O + Dihydropteroate | cytosol_0 | 2.5.1.15 | kb|g.3574.peg.3402 | -
7,8-dihydropteroate:L-glutamate ligase (ADP-forming) | ATP + L-Glutamate + Dihydropteroate → ADP + Phosphate + H+ + Dihydrofolate | cytosol_0 | 6.3.2.12, 6.3.2.17 | (kb|g.3574.peg.888) and (kb|g.3574.peg.888) | -
chorismate:L-glutamine aminotransferase | L-Glutamine + Chorismate ⇌ L-Glutamate + ADC | cytosol_0 | 2.6.1.85 | (kb|g.3574.peg.1618) or (kb|g.3574.peg.1536) or (kb|g.3574.peg.208) | -
Tetrahydrofolate:L-glutamate gamma-ligase (ADP-forming) | ATP + L-Glutamate + Tetrahydrofolate → ADP + Phosphate + H+ + THF-L-glutamate | cytosol_0 | 6.3.2.17 | (kb|g.3574.peg.888) and (kb|g.3574.peg.888) | -
4-amino-4-deoxychorismate pyruvate-lyase | ADC → Pyruvate + H+ + ABEE | cytosol_0 | 4.1.3.38 | kb|g.3574.peg.1877 | -